Glycine, serine and threonine metabolism in Plasmodium vivax
Subsystem of Plasmodium vivax Sal-1_GCF_000002415.2.seed (wupeng1998/PEAR), a genome-scale metabolic model of Plasmodium vivax. It holds 11 reactions and 3 genes.
The model file names no subsystems; reactions are grouped by the subsystem or pathway that their identifiers have in BiGG, VMH, KEGG or MetaCyc, so a group may be only a fragment of its pathway.

1. dihydrolipoylprotein:NAD+ oxidoreductase (rxn06493_c0), EC 1.8.1.4
   NAD + Dihydrolipolprotein <-> NADH + H+ + Lipoylprotein  (cytosol)
   Genes: XP_001615012.1

2. L-Homoserine:NAD+ oxidoreductase (rxn01301_c0), EC 1.1.1.3
   L-Homoserine + NAD -> NADH + H+ + L-Aspartate4-semialdehyde  (cytosol)

3. L-Serine:pyruvate aminotransferase (rxn00422_c0), EC 2.6.1.51
   Hydroxypyruvate + L-Alanine -> Pyruvate + L-Serine  (cytosol)

4. 5,10-Methylenetetrahydrofolate:glycine hydroxymethyltransferase (rxn00692_c0), EC 2.1.2.1
   H2O + Glycine + 5-10-Methylenetetrahydrofolate <-> L-Serine + Tetrahydrofolate  (cytosol)
   Genes: XP_001613892.1

5. L-serine hydro-lyase [adding 1-C-(indol-3-yl)glycerol 3-phosphate; L-tryptophan and glyceraldehyde-3-phosphate-forming] (rxn01964_c0), EC 4.2.1.20
   L-Serine + Indoleglycerol phosphate -> H2O + L-Tryptophan + Glyceraldehyde3-phosphate  (cytosol)

6. L-serine hydro-lyase (adding homocysteine; L-cystathionine-forming) (rxn15167_c0), EC 4.2.1.22
   L-Serine + Homocysteine -> (2R)-2-azaniumyl-4-{[(2R)-2-azaniumyl-2-carboxylatoethyl]sulfanyl}butanoate + H2O  (cytosol)

7. CYSTAGLY-RXN (rxn30633_c0)
   H2O + (2R)-2-azaniumyl-4-{[(2R)-2-azaniumyl-2-carboxylatoethyl]sulfanyl}butanoate -> NH3 + L-Cysteine + 2-Oxobutyrate  (cytosol)

8. ATP:L-homoserine O-phosphotransferase (rxn01300_c0), EC 2.7.1.39
   ATP + L-Homoserine -> O-Phospho-L-homoserine + ADP + H+  (cytosol)

9. O-phospho-L-homoserine phosphate-lyase (adding water;L-threonine-forming) (rxn01069_c0), EC 4.2.3.1, 4.2.99.2
   H2O + O-Phospho-L-homoserine -> Phosphate + L-Threonine  (cytosol)

10. L-threonine acetaldehyde-lyase (glycine-forming) (rxn00541_c0), EC 4.1.2.5
   L-Threonine -> Glycine + Acetaldehyde  (cytosol)

11. Succinyl-CoA:glycine C-succinyl-transferase(decarboxylating) (rxn00599_c0), EC 2.3.1.37
   Glycine + H+ + Succinyl-CoA -> CoA + CO2 + 5-Aminolevulinate  (cytosol)
   Genes: XP_001613985.1